SRR9222326.asm1 (Gibbons-Lab/2021_microbiome_course_data): Alternate Carbon and Nitrogen source, Amines and Polyamines Metabolism
Organism: an organism or community that the file does not name
7 reactions and 2 genes.
The model file names no subsystems; reactions are grouped by the subsystem or pathway that their identifiers have in BiGG, VMH, KEGG or MetaCyc, so a group may be only a fragment of its pathway.

- Betaine aldehyde + H2O + NADP+ => Glycine betaine + 2 H+ + NADPH in the cytosol. Betaine-aldehyde dehydrogenase (EC 1.2.1.8), encoded by k141_112_325.
- Choline sulfate + H2O => Choline + H+ + Sulfate in the cytosol. CHOLINE-SULFATASE-RXN (EC 3.1.6.6), encoded by k141_140_30.
- L-Carnitine + NAD+ => 3 dehydrocarnitine + H+ + NADH in the cytosol. Carnitine 3 dehydrogenase, no gene assigned.
- 3 dehydrocarnitine + Succinyl-CoA => 3 dehydrocarnitine coenzyme A + Succinate in the cytosol. 3 oxoacid CoA transferase  Succinyl CoA dehydrocarnitine, no gene assigned.
- CoA + 3 dehydrocarnitine coenzyme A <=> Acetyl-CoA + Glycine betaine coenzyme A in the cytosol. Glycine betaine CoA C acetyltransferase, no gene assigned.
- Glycine betaine coenzyme A + H2O => CoA + Glycine betaine + H+ in the cytosol. Glycine betaine CoA thioesterase, no gene assigned.
- Gamma-glutamyl-gamma-butyraldehyde + H2O + NAD+ <=> Gamma-glutamyl-gamma aminobutyric acid + 2 H+ + NADH in the cytosol. Gamma glutamyl gamma aminobutyric acid dehydrogenase, no gene assigned.

Genes: k141_112_325, k141_140_30